Flavonoid, isoflavonoid, and polyphenol metabolism in Escherichia coli MP021552 12
Subsystem of AGORA2 Escherichia coli MP021552 12, a genome-scale metabolic model of Escherichia coli MP021552 12, version 2.01. It holds 25 reactions and 23 genes.

1. S-Adenosyl-L-methionine:zymosterol C-methyltransferase (AMZMT)
   S-Adenosyl-L-methionine + zymosterol ⇌ S-Adenosyl-L-homocysteine + Fecosterol + H+  (cytosol)
   Genes: ECMP02155212_RS10705 or WP_000816232.1

2. S-Adenosyl-L-methionine: Cycloartenol Methyltransferase (CARTNLMT)
   S-Adenosyl-L-methionine + Cycloartenol ⇌ 24-Methylenecycloartanol + S-Adenosyl-L-homocysteine + H+  (cytosol)
   Genes: ECMP02155212_RS10705 or WP_000816232.1

3. S-Adenosyl-L-methionine:cytochrome-c-L-lysine N6-methyltransferase (CCLYSMT)
   Protein N6,N6-dimethyl-L-lysine + S-Adenosyl-L-methionine ⇌ Protein N6,N6,N6-trimethyl-L-lysine + S-Adenosyl-L-homocysteine  (cytosol)
   Genes: ECMP02155212_RS13580

4. S-Adenosyl-L-methionine:calmodulin-L-lysine N6-methyltransferase (CLYSMT)
   S-Adenosyl-L-methionine + Calmodulin L-lysine ⇌ S-Adenosyl-L-homocysteine + Calmodulin N6-methyl-L-lysine + H+  (cytosol)
   Genes: ECMP02155212_RS13580

5. S-adenosyl-L-methionine:16-methoxy-2,3-dihydro-3-hydroxytabersonine N-methyltransferase (MDHHTMT)
   16-Methoxy-2,3-dihydro-3-hydroxytabersonine + S-Adenosyl-L-methionine ⇌ S-Adenosyl-L-homocysteine + Deacetoxyvindoline + H+  (cytosol)
   Genes: ECMP02155212_RS24905 or WP_001680440.1

6. S-Adenosyl-L-methionine:5,7,4-trihydroxyflavone 4-O-methyltransferase (SMTHFMT)
   S-Adenosyl-L-methionine + Apigenin ⇌ Acacetin + S-Adenosyl-L-homocysteine + H+  (cytosol)
   Genes: WP_000098911.1 or ECMP02155212_RS16395

7. hydroxycinnamoyl-CoA:anthocyanidin 3,5-diglucoside 5-O-glucoside-6-O-hydroxycinnamoyltransferase (HCCOAHCLT)
   Caffeoyl-CoA + Pelargonidin 3,5-di-beta-D-glucoside ⇌ CoA + H+ + Pelargonidin 3-glucoside 5-caffeoylglucoside  (cytosol)
   Genes: ECMP02155212_RS05965

8. hydroxycinnamoyl-CoA:anthocyanidin 3,5-diglucoside 5-O-glucoside-6-O-hydroxycinnamoyltransferase (HCCOAHCMLT)
   Caffeoyl-CoA + Delphinidin 3,5-diglucoside ⇌ CoA + Delphinidin 3-glucoside 5-caffoyl-glucoside + H+  (cytosol)
   Genes: ECMP02155212_RS05965

9. hydroxycinnamoyl-CoA:anthocyanidin 3,5-diglucoside 5-O-glucoside-6-O-hydroxycinnamoyltransferase (HCCOAHCT)
   4-coumaroyl-CoA(4-) + Pelargonidin 3,5-di-beta-D-glucoside ⇌ Pelargonidin 3-O-beta-D-glucoside 5-O-(6-coumaroyl-beta-D-glucoside) + CoA  (cytosol)
   Genes: ECMP02155212_RS05965

10. hydroxycinnamoyl-CoA:anthocyanidin 3,5-diglucoside 5-O-glucoside-6-O-hydroxycinnamoyltransferase (HCLCOAHCT)
   4-coumaroyl-CoA(4-) + Delphinidin 3,5-diglucoside ⇌ Delphinidin 3-O-beta-D-glucoside 5-O-(6-coumaroyl-beta-D-glucoside) + CoA  (cytosol)
   Genes: ECMP02155212_RS05965

11. hydroxycinnamoyl-CoA:anthocyanidin 3,5-diglucoside 5-O-glucoside-6-O-hydroxycinnamoyltransferase (HCMLCOAHCLT)
   Caffeoyl-CoA + Cyanin ⇌ Cyanidin 3-glucoside 5-caffeoylglucoside + CoA + H+  (cytosol)
   Genes: ECMP02155212_RS05965

12. hydroxycinnamoyl-CoA:anthocyanidin 3,5-diglucoside 5-O-glucoside-6-O-hydroxycinnamoyltransferase (HCMLCOAHCT)
   4-coumaroyl-CoA(4-) + Cyanin ⇌ Cyanidin 3-O-beta-D-glucoside 5-O-(6-coumaroyl-beta-D-glucoside) + CoA  (cytosol)
   Genes: ECMP02155212_RS05965

13. Kievitone-hydrate hydro-lyase (KVTNHHL)
   Kievitone hydrate ⇌ H2O + Kievitone  (cytosol)
   Genes: ECMP02155212_RS17860

14. 4-Methylumbelliferyl-acetate acylhydrolase (MBFRLAAH)
   4-Methylumbelliferyl acetate + H2O ⇌ Acetate + H+ + Hymecromone  (cytosol)
   Genes: WP_001680669.1 or ECMP02155212_RS22730

15. Malonyl-CoA:anthranilate N-malonyltransferase (MCOAMT)
   anthranilate + Malonyl-CoA ⇌ CoA + N-Malonylanthranilate  (cytosol)
   Genes: WP_001633917.1 or ECMP02155212_RS24745

16. (R)-mandelate:NAD+ 2-oxidoreductase (MNDLTOR)
   NAD+ + (R)-Mandelate ⇌ Benzoylformate + H+ + NADH  (cytosol)
   Genes: WP_001374335.1 or WP_001681646.1 or ECMP02155212_RS07600

17. quercetin:oxygen 2,3-oxidoreductase (decyclizing) (QRCTNOR)
   O2 + Quercetin ⇌ 2-Protocatechoylphloroglucinolcarboxylate + carbon monoxide  (cytosol)
   Genes: WP_000639066.1

18. (R)-(+)-Citronellal:NAD+ Oxidoreductase (RCTRNLOR)
   H2O + NAD+ + (R)-(+)-Citronellal ⇌ Citronellate + 2 H+ + NADH  (cytosol)
   Genes: ECMP02155212_RS07600 or WP_001681646.1 or WP_001374335.1

19. (S)-(-)-Citronellal:NAD+ Oxidoreductase (SCTRNLOR)
   H2O + NAD+ + (S)-3,7-Dimethyloct-6-enal ⇌ Citronellate + 2 H+ + NADH  (cytosol)
   Genes: WP_001681646.1 or ECMP02155212_RS07600 or WP_001374335.1

20. UDPglucose:trans-cinnamate beta-D-glucosyltransferase (TCNMTGT)
   trans-Cinnamate + UDPglucose ⇌ trans-Cinnamoyl beta-D-glucoside + UDP  (cytosol)
   Genes: WP_001431180.1

21. thiomorpholine-3-carboxylate:NADP+ 5,6-oxidoreductase (TMCOR)
   NADP+ + Thiomorpholine 3-carboxylate ⇌ 3,4-Dehydrothiomorpholine-3-carboxylate + H+ + NADPH  (cytosol)
   Genes: ECMP02155212_RS19920 or WP_001028095.1

22. thiomorpholine-3-carboxylate:NAD+ 5,6-oxidoreductase (TMRPNCOR)
   NAD+ + Thiomorpholine 3-carboxylate ⇌ 3,4-Dehydrothiomorpholine-3-carboxylate + H+ + NADH  (cytosol)
   Genes: ECMP02155212_RS19920 or WP_001028095.1

23. UDPglucose:gibberellin 2-O-beta-D-glucosyltransferase (UDPGBGT)
   Gibberellin 3 + UDPglucose ⇌ Gibberellin 2-O-beta-D-glucoside + H+ + UDP  (cytosol)
   Genes: WP_001681644.1

24. violaxanthin-neoxanthin isomerase (epoxide-opening) (VXNTHNNI)
   Violaxanthin ⇌ Neoxanthin  (cytosol)
   Genes: ECMP02155212_RS02710 or ECMP02155212_RS21555

25. violaxanthin-neoxanthin isomerase (epoxide-opening) (VXTHNNXI)
   9-cis-Neoxanthin ⇌ 9-cis-Violaxanthin  (cytosol)
   Genes: ECMP02155212_RS21555 or ECMP02155212_RS02710